One subsystem of KBase model GCF_000219535.2, a genome-scale metabolic model of Brevibacillus laterosporus LMG 15441: 10 reactions and 8 genes.
The model file names no subsystems; reactions are grouped by the subsystem or pathway that their identifiers have in BiGG, VMH, KEGG or MetaCyc, so a group may be only a fragment of its pathway.

reaction | equation | compartment | EC | gene rule | PMID
ATP:D-ribose 5-phosphotransferase | ATP + D-Ribose ⇌ ADP + H+ + ribose-5-phosphate | cytosol | 2.7.1.15 | BRLA_RS19495 | -
D-ribose-5-phosphate aldose-ketose-isomerase | ribose-5-phosphate ⇌ D-Ribulose5-phosphate | cytosol | 5.3.1.6 | BRLA_RS21485 | -
D-Ribulose-5-phosphate 3-epimerase | D-Ribulose5-phosphate ⇌ D-Xylulose5-phosphate | cytosol | 5.1.3.1 | BRLA_RS16480 | -
Sedoheptulose-7-phosphate:D-glyceraldehyde-3-phosphate glycolaldehyde transferase | Glyceraldehyde3-phosphate + Sedoheptulose7-phosphate ⇌ ribose-5-phosphate + D-Xylulose5-phosphate | cytosol | 2.2.1.1 | BRLA_RS19105 | -
ATP:D-ribose-5-phosphate diphosphotransferase | ATP + ribose-5-phosphate ⇌ AMP + H+ + PRPP | cytosol | 2.7.6.1 | BRLA_RS00375 | -
D-Ribose 1,5-phosphomutase | Ribose 1-phosphate ⇌ ribose-5-phosphate | cytosol | 5.4.2.2, 5.4.2.7 | BRLA_RS08505 | -
2-Deoxy-D-ribose 1-phosphate 1,5-phosphomutase | deoxyribose-1-phosphate ⇌ deoxyribose-5-phosphate | cytosol | 5.4.2.7 | BRLA_RS08505 | -
2-deoxy-D-ribose-5-phosphate acetaldehyde-lyase (D-glyceraldehyde-3-phosphate-forming) | deoxyribose-5-phosphate ⇌ Acetaldehyde + Glyceraldehyde3-phosphate | cytosol | 4.1.2.4 | BRLA_RS08065 | -
sedoheptulose-7-phosphate:D-glyceraldehyde-3-phosphate glyceronetransferase | Glyceraldehyde3-phosphate + Sedoheptulose7-phosphate ⇌ D-fructose-6-phosphate + D-Erythrose4-phosphate | cytosol | 2.2.1.2 | BRLA_RS21560 | -
Deoxyribokinase | ADP + H+ + deoxyribose-5-phosphate ⇌ ATP + Thyminose | cytosol | 2.7.1.15 | BRLA_RS19495 | -

Genes: BRLA_RS21485, BRLA_RS19495, BRLA_RS16480, BRLA_RS21560, BRLA_RS08505, BRLA_RS08065, BRLA_RS00375, BRLA_RS19105

Subsystem: Pentose phosphate pathway